N-Oxide Electron Transfer (SMP0461160)

Organism: Clostridium clostridioforme CM201
Category: Metabolite Pathway / Metabolic
Propagated by homology from SMP0001903

Description
The pathway can start in various spots. First step in this case starts with NADH interacting with a menaquinone oxidoreductase resulting in the release of a NADH and a hydrogen Ion, at the same time in the inner membrane a menaquinone interacts with 2 electrons and 2 hydrogen ions thus releasing a menaquinol. This allows for 4 hydrogen ions to be transferred from the cytosol to the periplasmic space. The menaquinol then interacts with a trimethylamine N-oxide reductase resulting in the release of 2 hydrogen ion and 2 electrons. At the same time trimethylamine N-oxide and 3 hydrogen ions interact with the enzyme trimethylamine N-oxide reductase resulting in the release of a trimethylamine and a water molecule, this reaction happening in the periplasmic space. The second set of reactions starts with a hydrogen interacting with a menaquinone oxidoreductase resulting in the release of two electrons being released into the inner membrane which then react with with 2 hydrogen ion and a menaquinone to produce a menaquinol. This menaquinol then reacts with a trimethylamine N-oxide reductase following the same steps as mentioned before. The third set of reactions starts with with formate interacting with a formate dehydrogenase-O resulting in a release of carbon dioxide and a hydrogen ion, this releases 2 electrons that interact with a menaquinone and two hydrogen ions. This releases a menaquinol which then reacts with a trimethylamine N-oxide reductase following the same steps as mentioned before